Arginine and proline metabolism in an organism or community that the file does not name
Subsystem of SRR9206455.asm1 (Gibbons-Lab/2021_microbiome_course_data), a genome-scale metabolic model of an organism or community that the file does not name. It holds 26 reactions and 21 genes.
The model file names no subsystems; reactions are grouped by the subsystem or pathway that their identifiers have in BiGG, VMH, KEGG or MetaCyc, so a group may be only a fragment of its pathway.

1. 4-aminobutyrate transaminase (ABTA), EC 2.6.1.19
   4-Aminobutanoate + 2-Oxoglutarate -> L-Glutamate + Succinic semialdehyde  (cytosol)
   Genes: k141_46_329

2. Acetylornithine transaminase (ACOTA), EC 2.6.1.11
   N2-Acetyl-L-ornithine + 2-Oxoglutarate <-> N-Acetyl-L-glutamate 5-semialdehyde + L-Glutamate  (cytosol)
   Genes: k141_39_134 or k141_46_329

3. N-acetyl-g-glutamyl-phosphate reductase (AGPR), EC 1.2.1.38
   N-Acetyl-L-glutamate 5-semialdehyde + Nicotinamide adenine dinucleotide phosphate + Phosphate <-> N-Acetyl-L-glutamyl 5-phosphate + H+ + Nicotinamide adenine dinucleotide phosphate - reduced  (cytosol)
   Genes: k141_46_357

4. Glutamate 5-kinase (GLU5K), EC 2.7.2.11
   ATP + L-Glutamate -> ADP + L-Glutamate 5-phosphate  (cytosol)
   Genes: k141_15_63 or k141_15_64

5. Glutamate-5-semialdehyde dehydrogenase (G5SD), EC 1.2.1.41
   L-Glutamate 5-phosphate + H+ + Nicotinamide adenine dinucleotide phosphate - reduced -> L-Glutamate 5-semialdehyde + Nicotinamide adenine dinucleotide phosphate + Phosphate  (cytosol)
   Genes: k141_15_63

6. L-glutamate 5-semialdehyde dehydratase (spontaneous) (G5SADs)
   L-Glutamate 5-semialdehyde -> 1-Pyrroline-5-carboxylate + H2O + H+  (cytosol)
   Genes: none (spontaneous)

7. Pyrroline-5-carboxylate reductase (P5CR), EC 1.5.1.2
   1-Pyrroline-5-carboxylate + 2 H+ + Nicotinamide adenine dinucleotide phosphate - reduced -> Nicotinamide adenine dinucleotide phosphate + L-Proline  (cytosol)
   Genes: k141_58_59

8. Ornithine cyclodeaminase (ORNCD), EC 4.3.1.12
   Ornithine <-> Ammonium + L-Proline  (cytosol)
   Genes: k141_46_349

9. Pyrroline-5-carboxylate reductase(nadh) (P5CRx), EC 1.5.1.2, 1.5.99.8
   1-Pyrroline-5-carboxylate + 2 H+ + Nicotinamide adenine dinucleotide - reduced -> Nicotinamide adenine dinucleotide + L-Proline  (cytosol)
   Genes: k141_58_59

10. Ornithine transaminase (ORNTA), EC 2.6.1.13
   2-Oxoglutarate + Ornithine <-> L-Glutamate 5-semialdehyde + L-Glutamate  (cytosol)
   Genes: k141_39_134 or k141_46_329

11. Glutamate 5 semialdehyde dehydrogenase (G5SD2), EC 1.2.1.41
   L-Glutamate 5-phosphate + H+ + Nicotinamide adenine dinucleotide - reduced -> L-Glutamate 5-semialdehyde + Nicotinamide adenine dinucleotide + Phosphate  (cytosol)
   Genes: k141_15_63

12. Acetylglutamate kinase (ACGK), EC 2.7.2.8
   N-Acetyl-L-glutamate + ATP -> N-Acetyl-L-glutamyl 5-phosphate + ADP  (cytosol)
   Genes: k141_46_327

13. Acetylornithine deacetylase (ACODA), EC 3.5.1.14, 3.5.1.16
   N2-Acetyl-L-ornithine + H2O -> Acetate + Ornithine  (cytosol)
   Genes: k141_33_75

14. Ornithine carbamoyltransferase (OCBT), EC 2.1.3.3
   Carbamoyl phosphate + Ornithine <-> L-Citrulline + H+ + Phosphate  (cytosol)
   Genes: k141_20_37 or k141_46_328

15. Argininosuccinate synthase (ARGSS), EC 6.3.4.5
   L-Aspartate + ATP + L-Citrulline -> AMP + N(omega)-(L-Arginino)succinate + H+ + Diphosphate  (cytosol)
   Genes: k141_46_325 or k141_46_358

16. Argininosuccinate lyase (ARGSL), EC 4.3.2.1
   N(omega)-(L-Arginino)succinate <-> L-Arginine + Fumarate  (cytosol)
   Genes: k141_46_325

17. Arginine decarboxylase (ARGDC), EC 4.1.1.19
   L-Arginine + H+ -> Agmatine + CO2  (cytosol)
   Genes: k141_58_156

18. Agmatinase (AGMT), EC 3.5.3.11
   Agmatine + H2O -> Putrescine + Urea  (cytosol)
   Genes: k141_50_169

19. Putrescine Transaminase (PTRCTA), EC 2.6.1.29, 2.6.1.82
   2-Oxoglutarate + Putrescine -> 4-Aminobutanal + L-Glutamate  (cytosol)
   Genes: k141_39_134

20. Arginine racemase (ARGR)
   L-Arginine <-> D-Arginine  (cytosol)
   Genes: k141_59_40

21. Ornithine Decarboxylase (ORNDC), EC 4.1.1.17
   H+ + Ornithine -> CO2 + Putrescine  (cytosol)
   Genes: k141_58_156

22. Aminopeptidase (pro-gly) (AMPTASEPG)
   H2O + L-Prolinylglycine -> Glycine + L-Proline  (cytosol)
   Genes: k141_62_121

23. Carbamoyl-phosphate synthase (glutamine-hydrolysing) (CBPS), EC 6.3.5.5
   2 ATP + L-Glutamine + H2O + Bicarbonate -> 2 ADP + Carbamoyl phosphate + L-Glutamate + 2 H+ + Phosphate  (cytosol)
   Genes: k141_20_37 or k141_20_44 or k141_20_45 or (k141_20_44 and k141_20_45)

24. L hydroxyproline reductase  NADP (HPROb), EC 1.5.1.12, 1.5.1.2
   L 1 Pyrroline 3 hydroxy 5 carboxylate + 2 H+ + Nicotinamide adenine dinucleotide phosphate - reduced <-> Trans 4 Hydroxy L proline + Nicotinamide adenine dinucleotide phosphate  (cytosol)

25. L-1-pyrroline-3-hydroxy-5-carboxylate dehydrogenase (PHCD), EC 1.2.1.88, 1.5.1.12
   L 1 Pyrroline 3 hydroxy 5 carboxylate + 2 H2O + Nicotinamide adenine dinucleotide -> L erythro 4 Hydroxyglutamate + H+ + Nicotinamide adenine dinucleotide - reduced  (cytosol)

26. L erythro 4 Hydroxyglutamate2 oxoglutarate aminotransferase (EHGLAT), EC 2.6.1.23
   2-Oxoglutarate + L erythro 4 Hydroxyglutamate -> 4 Hydroxy 2 oxoglutarate + L-Glutamate  (cytosol)
   Genes: k141_47_24 or k141_50_145

Genes: k141_46_329, k141_46_327, k141_33_75, k141_39_134, k141_50_169, k141_46_357, k141_62_121, k141_58_156, k141_59_40, k141_46_325, k141_46_358, k141_20_37, k141_20_44, k141_20_45, k141_47_24, k141_50_145, k141_15_63, k141_15_64, k141_46_328, k141_46_349, k141_58_59